Transport, extracellular in Streptococcus pneumoniae SP3 BS71
Subsystem of AGORA2 Streptococcus pneumoniae SP3 BS71, a genome-scale metabolic model of Streptococcus pneumoniae SP3 BS71, version 2.01. It holds 148 reactions and 116 genes.

reaction | equation | compartment | EC | gene rule | PMID
1,2 diacylglycerol transport (extracellular to cytoplasm, n-C18:0) | 1,2-Diacyl-sn-glycerol (dioctadecanoyl, n-C18:0) [extracellular space] => 1,2-Diacyl-sn-glycerol (dioctadecanoyl, n-C18:0) [cytosol] | several | - | - | -
4-aminobenzoic acid transport via proton symport | 4-Aminobenzoate [extracellular space] + H+ [extracellular space] => 4-Aminobenzoate [cytosol] + H+ [cytosol] | several | - | - | -
Acetaldehyde Reversible Transport | Acetaldehyde [extracellular space] <=> Acetaldehyde [cytosol] | several | - | - | -
N-acetylglucosamine transport via proton symport irreversible | N-acetyl-D-glucosamine [extracellular space] + H+ [extracellular space] => N-acetyl-D-glucosamine [cytosol] + H+ [cytosol] | several | - | - | -
N-Acetyl-D-glucosamine transport via PEP:Pyr PTS | N-acetyl-D-glucosamine [extracellular space] + Phosphoenolpyruvate [cytosol] => N-acetyl-D-glucosamine 6-phosphate(2-) [cytosol] + Pyruvate [cytosol] | several | 2.7.1.69 | unknown gene and CGSSP3BS71_RS22135 and CGSSP3BS71_RS15375 and CGSSP3BS71_RS15375 | -
N-acetylneuraminic acid uptake via ABC transporter | N-acetylneuraminate [extracellular space] + ATP [cytosol] + H2O [cytosol] => N-acetylneuraminate [cytosol] + ADP [cytosol] + H+ [cytosol] + phosphate [cytosol] | several | - | - | -
acetate transporter | Acetate [extracellular space] <=> Acetate [cytosol] | several | - | - | -
adenine transport in via proton symport | Adenine [extracellular space] + H+ [extracellular space] => Adenine [cytosol] + H+ [cytosol] | several | - | - | -
L-alanyl-L-aspartate transport via ABC system | L-alanyl-L-aspartate [extracellular space] + ATP [cytosol] + H2O [cytosol] => ADP [cytosol] + L-alanyl-L-aspartate [cytosol] + H+ [cytosol] + phosphate [cytosol] | several | - | CGSSP3BS71_RS16335 or CGSSP3BS71_RS16345 or CGSSP3BS71_RS16340 or (CGSSP3BS71_RS17430 or CGSSP3BS71_RS16355) | -
L-alanyl-L-glutamine transport via ABC system | L-alanyl-L-glutamine [extracellular space] + ATP [cytosol] + H2O [cytosol] => ADP [cytosol] + L-alanyl-L-glutamine [cytosol] + H+ [cytosol] + phosphate [cytosol] | several | - | CGSSP3BS71_RS16335 or CGSSP3BS71_RS16345 or CGSSP3BS71_RS16340 or (CGSSP3BS71_RS16355 or CGSSP3BS71_RS17430) | -
L-alanyl-L-glutamate transport via ABC system | L-alanyl-L-glutamate [extracellular space] + ATP [cytosol] + H2O [cytosol] => ADP [cytosol] + L-alanyl-L-glutamate [cytosol] + H+ [cytosol] + phosphate [cytosol] | several | - | CGSSP3BS71_RS16335 or CGSSP3BS71_RS16345 or CGSSP3BS71_RS16340 or (CGSSP3BS71_RS17430 or CGSSP3BS71_RS16355) | -
L-alanylglycine transport via ABC system | L-alanylglycine [extracellular space] + ATP [cytosol] + H2O [cytosol] => ADP [cytosol] + L-alanylglycine [cytosol] + H+ [cytosol] + phosphate [cytosol] | several | - | CGSSP3BS71_RS16335 or CGSSP3BS71_RS16345 or CGSSP3BS71_RS16340 or (CGSSP3BS71_RS17430 or CGSSP3BS71_RS16355) | -
L-alanyl-L-histidine transport via ABC system | L-alanyl-L-histidine [extracellular space] + ATP [cytosol] + H2O [cytosol] => ADP [cytosol] + L-alanyl-L-histidine [cytosol] + H+ [cytosol] + phosphate [cytosol] | several | - | CGSSP3BS71_RS16335 or CGSSP3BS71_RS16345 or CGSSP3BS71_RS16340 or (CGSSP3BS71_RS17430 or CGSSP3BS71_RS16355) | -
L-alanyl-L-leucine transport via ABC system | L-alanyl-L-leucine [extracellular space] + ATP [cytosol] + H2O [cytosol] => ADP [cytosol] + L-alanyl-L-leucine [cytosol] + H+ [cytosol] + phosphate [cytosol] | several | - | CGSSP3BS71_RS16335 or CGSSP3BS71_RS16345 or CGSSP3BS71_RS16340 or (CGSSP3BS71_RS17430 or CGSSP3BS71_RS16355) | -
L-alanyl-L-threonine transport via ABC system | L-alanyl-L-threonine [extracellular space] + ATP [cytosol] + H2O [cytosol] => ADP [cytosol] + L-alanyl-L-threonine [cytosol] + H+ [cytosol] + phosphate [cytosol] | several | - | CGSSP3BS71_RS16335 or CGSSP3BS71_RS16345 or CGSSP3BS71_RS16340 or (CGSSP3BS71_RS16355 or CGSSP3BS71_RS17430) | -
L-Alanine Reversible Transport via Proton Symport | L-alanine [extracellular space] + H+ [extracellular space] <=> L-alanine [cytosol] + H+ [cytosol] | several | - | - | -
arbutin transport via PEP:Pyr PTS | Arbutin [extracellular space] + Phosphoenolpyruvate [cytosol] => Arbutin 6-phosphate [cytosol] + Pyruvate [cytosol] | several | - | unknown gene and CGSSP3BS71_RS22135 and CGSSP3BS71_RS14735 and CGSSP3BS71_RS14735 and CGSSP3BS71_RS14735 | -
L-arabinose transport via ABC system | L-arabinose [extracellular space] + ATP [cytosol] + H2O [cytosol] => ADP [cytosol] + L-arabinose [cytosol] + H+ [cytosol] + phosphate [cytosol] | several | 3.6.3.17 | ((CGSSP3BS71_RS20940 or CGSSP3BS71_RS16380) and (CGSSP3BS71_RS16375 or CGSSP3BS71_RS16935 or CGSSP3BS71_RS15860) and CGSSP3BS71_RS16385) or CGSSP3BS71_RS18940 | -
L-arginine transport via ABC system | L-arginine [extracellular space] + ATP [cytosol] + H2O [cytosol] => ADP [cytosol] + L-arginine [cytosol] + H+ [cytosol] + phosphate [cytosol] | several | 3.6.3.21 | 406556.6.2170_30.peg | -
Y+Lat2 Utilized Transport | L-arginine [extracellular space] + Ornithine [cytosol] <=> L-arginine [cytosol] + Ornithine [extracellular space] | several | - | 406556.6.886.peg | -
L arginine transport in via proton symport | L-arginine [extracellular space] + H+ [extracellular space] => L-arginine [cytosol] + H+ [cytosol] | several | - | - | -
L-asparagine reversible transport via proton symport | L-asparagine [extracellular space] + H+ [extracellular space] <=> L-asparagine [cytosol] + H+ [cytosol] | several | - | - | -
L-aspartate reversible transport via proton symport | L-aspartate [extracellular space] + H+ [extracellular space] <=> L-aspartate [cytosol] + H+ [cytosol] | several | - | - | -
Biotin transport via ABC system | ATP [cytosol] + Biotin [extracellular space] + H2O [cytosol] => ADP [cytosol] + Biotin [cytosol] + H+ [cytosol] + phosphate [cytosol] | several | - | 406556.6.2063_16.peg | -
Calcium transport via proton antiport, irreversible | calcium(2+) [extracellular space] + H+ [cytosol] => calcium(2+) [cytosol] + H+ [extracellular space] | several | - | - | -
cadmium transport out via ABC system | ATP [cytosol] + Cadmium [cytosol] + H2O [cytosol] => ADP [cytosol] + Cadmium [extracellular space] + H+ [cytosol] + phosphate [cytosol] | several | 3.6.3.3, 3.6.3.46 | CGSSP3BS71_RS16640 or CGSSP3BS71_RS20455 | -
cadmium transport out via antiport, reversible | Cadmium [cytosol] + H+ [extracellular space] + potassium [extracellular space] <=> Cadmium [extracellular space] + H+ [cytosol] + potassium [cytosol] | several | - | CGSSP3BS71_RS16180 | -
potassium transport via uniport reversible (facilitated diffusion) | potassium [extracellular space] <=> potassium [cytosol] | several | - | - | -
potassium proton antiporter irreversible | H+ [extracellular space] + potassium [cytosol] => H+ [cytosol] + potassium [extracellular space] | several | - | CGSSP3BS71_RS14330 or (CGSSP3BS71_RS14335 or CGSSP3BS71_RS20885) | -
Zinc transport out via antiport | H+ [extracellular space] + potassium [extracellular space] + Zinc [cytosol] <=> H+ [cytosol] + potassium [cytosol] + Zinc [extracellular space] | several | - | CGSSP3BS71_RS16180 | -
zinc transport via ABC system | ATP [cytosol] + H2O [cytosol] + Zinc [extracellular space] => ADP [cytosol] + H+ [cytosol] + phosphate [cytosol] + Zinc [cytosol] | several | 3.6.3.5 | CGSSP3BS71_RS16970 and unknown gene and CGSSP3BS71_RS16965 | -
cellobiose transport via PEPPyr PTS | cellobiose [extracellular space] + Phosphoenolpyruvate [cytosol] => 6-Phospho-beta-D-glucosyl-(1,4)-D-glucose [cytosol] + Pyruvate [cytosol] | several | - | ((CGSSP3BS71_RS22595 or CGSSP3BS71_RS15930 or CGSSP3BS71_RS13415 or CGSSP3BS71_RS15950 or CGSSP3BS71_RS13675) and (CGSSP3BS71_RS22605 or CGSSP3BS71_RS13405 or CGSSP3BS71_RS13665)) or (CGSSP3BS71_RS13655 or CGSSP3BS71_RS13410 or CGSSP3BS71_RS22600 or CGSSP3BS71_RS15940) | -
L-cysteinylglycine transport via ABC system | ATP [cytosol] + L-cysteinylglycine [extracellular space] + H2O [cytosol] => ADP [cytosol] + L-cysteinylglycine [cytosol] + H+ [cytosol] + phosphate [cytosol] | several | - | CGSSP3BS71_RS16335 or CGSSP3BS71_RS16345 or CGSSP3BS71_RS16340 or (CGSSP3BS71_RS17430 or CGSSP3BS71_RS16355) | -
CO2 Transporter via Diffusion | CO2 [extracellular space] <=> CO2 [cytosol] | several | - | - | -
cobalt transport in/out via permease (no H+) | Co2+ [cytosol] <=> Co2+ [extracellular space] | several | - | CGSSP3BS71_RS15690 or CGSSP3BS71_RS13110 | -
L-cysteine transport via ABC system | ATP [cytosol] + L-cysteine [extracellular space] + H2O [cytosol] => ADP [cytosol] + L-cysteine [cytosol] + H+ [cytosol] + phosphate [cytosol] | several | 3.6.3.21 | 406556.6.1196_20.peg or 406556.6.481_19.peg or 406556.6.56_19.peg | -
M-diaminopimelic acid ABC transport | meso-2,6-Diaminoheptanedioate [extracellular space] + ATP [cytosol] + H2O [cytosol] => meso-2,6-Diaminoheptanedioate [cytosol] + ADP [cytosol] + H+ [cytosol] + phosphate [cytosol] | several | - | - | -
Gemcitabine (2,2-difluorodeoxycytidine) Purine nucleoside ABC transporter | ATP [cytosol] + Gemcitabine [extracellular space] + H2O [cytosol] => ADP [cytosol] + Gemcitabine [cytosol] + H+ [cytosol] + phosphate [cytosol] | several | - | 406556.6.2194_22.peg or 406556.6.2195_23.peg or 406556.6.2196_24.peg | -
2,2-Difluorodeoxyuridine export | 2,2-Difluorodeoxyuridine [cytosol] => 2,2-Difluorodeoxyuridine [extracellular space] | several | - | 406556.6.2194_22.peg or 406556.6.2195_23.peg or 406556.6.2196_24.peg | -
ethanol reversible transport via proton symport | Ethanol [extracellular space] + H+ [extracellular space] <=> Ethanol [cytosol] + H+ [cytosol] | several | - | - | -
iron (II) transport via ABC system | ATP [cytosol] + Fe2+ [extracellular space] + H2O [cytosol] => ADP [cytosol] + Fe2+ [cytosol] + H+ [cytosol] + phosphate [cytosol] | several | - | - | -
iron (III) transport via ABC system | ATP [cytosol] + Fe3+ [extracellular space] + H2O [cytosol] => ADP [cytosol] + Fe3+ [cytosol] + H+ [cytosol] + phosphate [cytosol] | several | 3.6.3.30 | - | -
Folate Transport by ABCa11 | ATP [cytosol] + Folate [cytosol] + H2O [cytosol] => ADP [cytosol] + Folate [extracellular space] + H+ [cytosol] + phosphate [cytosol] | several | - | 406556.6.963_27.peg | -
formate transport via diffusion | Formate [extracellular space] <=> Formate [cytosol] | several | - | - | -
D-fructose transport via PEP:Pyr PTS | D-Fructose [extracellular space] + Phosphoenolpyruvate [cytosol] => D-Fructose 1-phosphate [cytosol] + Pyruvate [cytosol] | several | - | (CGSSP3BS71_RS17550 or CGSSP3BS71_RS15055) and (CGSSP3BS71_RS15055 or CGSSP3BS71_RS17550) and CGSSP3BS71_RS22135 and unknown gene and (CGSSP3BS71_RS17550 or CGSSP3BS71_RS15055) | -
Transport of D-Fructose via Uniport | D-Fructose [extracellular space] <=> D-Fructose [cytosol] | several | - | - | -
Galactitol transport via PEP:Pyr PTS | galactitol [extracellular space] + Phosphoenolpyruvate [cytosol] => Galactitol 1-phosphate [cytosol] + Pyruvate [cytosol] | several | - | unknown gene and CGSSP3BS71_RS22135 and unknown genes | -
D-galactose transport via ABC system | ATP [cytosol] + D-Galactose [extracellular space] + H2O [cytosol] => ADP [cytosol] + D-Galactose [cytosol] + H+ [cytosol] + phosphate [cytosol] | several | 3.6.3.17 | - | -
D-glucosamine transport via PEP:Pyr PTS | D-Glucosamine [extracellular space] + Phosphoenolpyruvate [cytosol] => D-Glucosamine 6-phosphate [cytosol] + Pyruvate [cytosol] | several | - | CGSSP3BS71_RS22135 and unknown gene | -
Glycoaldehydye reversible transport | glycolaldehyde [extracellular space] <=> glycolaldehyde [cytosol] | several | - | - | -
glucuronate transport in via proton symport | D-glucuronate [extracellular space] + H+ [extracellular space] <=> D-glucuronate [cytosol] + H+ [cytosol] | several | - | - | -
D-glucose transport via ABC system | ATP [cytosol] + D-glucose [extracellular space] + H2O [cytosol] => ADP [cytosol] + D-glucose [cytosol] + H+ [cytosol] + phosphate [cytosol] | several | 3.6.3.17 | (CGSSP3BS71_RS16385 and (CGSSP3BS71_RS16935 or CGSSP3BS71_RS16375 or CGSSP3BS71_RS15860) and (CGSSP3BS71_RS16380 or CGSSP3BS71_RS20940)) or CGSSP3BS71_RS18940 | -
D-glucose transport via PEP:Pyr PTS | D-glucose [extracellular space] + Phosphoenolpyruvate [cytosol] => D-Glucose 6-phosphate [cytosol] + Pyruvate [cytosol] | several | - | unknown genes and CGSSP3BS71_RS22135 and unknown genes or (CGSSP3BS71_RS22475 and CGSSP3BS71_RS22475) | -
L-glutamate transport via proton symport, reversible | L-glutamate [extracellular space] + H+ [extracellular space] <=> L-glutamate [cytosol] + H+ [cytosol] | several | - | - | -
Glycyl-L-asparagine transport via ABC system | ATP [cytosol] + Glycyl-L-asparagine [extracellular space] + H2O [cytosol] => ADP [cytosol] + Glycyl-L-asparagine [cytosol] + H+ [cytosol] + phosphate [cytosol] | several | - | CGSSP3BS71_RS16335 or CGSSP3BS71_RS16345 or CGSSP3BS71_RS16340 or (CGSSP3BS71_RS17430 or CGSSP3BS71_RS16355) | -
Glycyl-L-aspartate transport via ABC system | ATP [cytosol] + Glycyl-L-aspartate [extracellular space] + H2O [cytosol] => ADP [cytosol] + Glycyl-L-aspartate [cytosol] + H+ [cytosol] + phosphate [cytosol] | several | - | CGSSP3BS71_RS16335 or CGSSP3BS71_RS16345 or CGSSP3BS71_RS16340 or (CGSSP3BS71_RS17430 or CGSSP3BS71_RS16355) | -
Glycine betaine transport via ABC system | ATP [cytosol] + glycine betaine [extracellular space] + H2O [cytosol] => ADP [cytosol] + glycine betaine [cytosol] + H+ [cytosol] + phosphate [cytosol] | several | - | CGSSP3BS71_RS16200 or CGSSP3BS71_RS16195 | -
Gly-Cys ABC transporter | ATP [cytosol] + Gly-Cys [extracellular space] + H2O [cytosol] => ADP [cytosol] + Gly-Cys [cytosol] + H+ [cytosol] + phosphate [cytosol] | several | - | CGSSP3BS71_RS16335 or CGSSP3BS71_RS16345 or CGSSP3BS71_RS16340 or (CGSSP3BS71_RS16355 or CGSSP3BS71_RS17430) | -
Glycerol Transport via Channel | Glycerol [cytosol] <=> Glycerol [extracellular space] | several | - | CGSSP3BS71_RS17025 | -
Glycyl-L-glutamine transport via ABC system | ATP [cytosol] + Glycyl-L-glutamine [extracellular space] + H2O [cytosol] => ADP [cytosol] + Glycyl-L-glutamine [cytosol] + H+ [cytosol] + phosphate [cytosol] | several | - | CGSSP3BS71_RS16335 or CGSSP3BS71_RS16345 or CGSSP3BS71_RS16340 or (CGSSP3BS71_RS17430 or CGSSP3BS71_RS16355) | -
Glycyl-L-glutamate transport via ABC system | ATP [cytosol] + Glycyl-L-glutamate [extracellular space] + H2O [cytosol] => ADP [cytosol] + Glycyl-L-glutamate [cytosol] + H+ [cytosol] + phosphate [cytosol] | several | - | CGSSP3BS71_RS16335 or CGSSP3BS71_RS16345 or CGSSP3BS71_RS16340 or (CGSSP3BS71_RS16355 or CGSSP3BS71_RS17430) | -
Transport of Glycylleucine by the Apical Pept1 Amino Acid Transporters | Glycylleucine [extracellular space] + H+ [extracellular space] => Glycylleucine [cytosol] + H+ [cytosol] | several | - | CGSSP3BS71_RS16335 or CGSSP3BS71_RS16345 or CGSSP3BS71_RS16340 or (CGSSP3BS71_RS16355 or CGSSP3BS71_RS17430) | -
Glycyl-L-methionine transport via ABC system | ATP [cytosol] + Glycyl-L-methionine [extracellular space] + H2O [cytosol] => ADP [cytosol] + Glycyl-L-methionine [cytosol] + H+ [cytosol] + phosphate [cytosol] | several | - | CGSSP3BS71_RS16335 or CGSSP3BS71_RS16345 or CGSSP3BS71_RS16340 or (CGSSP3BS71_RS17430 or CGSSP3BS71_RS16355) | -
Glycyl-L-phenylalanine transport via ABC system | ATP [cytosol] + Glycylphenylalanine [extracellular space] + H2O [cytosol] => ADP [cytosol] + Glycylphenylalanine [cytosol] + H+ [cytosol] + phosphate [cytosol] | several | - | CGSSP3BS71_RS16335 or CGSSP3BS71_RS16345 or CGSSP3BS71_RS16340 or (CGSSP3BS71_RS17430 or CGSSP3BS71_RS16355) | -
Glycyl-L-proline transport via ABC system | ATP [cytosol] + Glycylproline [extracellular space] + H2O [cytosol] => ADP [cytosol] + Glycylproline [cytosol] + H+ [cytosol] + phosphate [cytosol] | several | - | CGSSP3BS71_RS16335 or CGSSP3BS71_RS16345 or CGSSP3BS71_RS16340 or (CGSSP3BS71_RS16355 or CGSSP3BS71_RS17430) | -
Glycyl-L-tyrosine transport via ABC system | ATP [cytosol] + Glycyl-L-tyrosine [extracellular space] + H2O [cytosol] => ADP [cytosol] + Glycyl-L-tyrosine [cytosol] + H+ [cytosol] + phosphate [cytosol] | several | - | CGSSP3BS71_RS16335 or CGSSP3BS71_RS16345 or CGSSP3BS71_RS16340 or (CGSSP3BS71_RS16355 or CGSSP3BS71_RS17430) | -
Glycine Reversible Transport via Proton Symport | Glycine [extracellular space] + H+ [extracellular space] <=> Glycine [cytosol] + H+ [cytosol] | several | - | - | -
H2O Transport via Diffusion | H2O [extracellular space] <=> H2O [cytosol] | several | - | - | -
Heme transport via ABC system | ATP [cytosol] + H2O [cytosol] + Protoheme [extracellular space] => ADP [cytosol] + H+ [cytosol] + Protoheme [cytosol] + phosphate [cytosol] | several | 3.6.3.41 | - | -
Mercury (Hg+2) ABC transporter | ATP [cytosol] + H2O [cytosol] + Hg2+ [cytosol] => ADP [cytosol] + H+ [cytosol] + Hg2+ [extracellular space] + phosphate [cytosol] | several | - | CGSSP3BS71_RS16640 or CGSSP3BS71_RS20455 | -
L-histidine reversible transport via proton symport | H+ [extracellular space] + L-histidine [extracellular space] <=> H+ [cytosol] + L-histidine [cytosol] | several | - | - | -
Hydroxymethylpyrimidine transport via ABC | 4-Amino-5-hydroxymethyl-2-methylpyrimidine [extracellular space] + ATP [cytosol] + H2O [cytosol] => 4-Amino-5-hydroxymethyl-2-methylpyrimidine [cytosol] + ADP [cytosol] + H+ [cytosol] + phosphate [cytosol] | several | - | 406556.6.1643_26.peg or 406556.6.1644_29.peg or 406556.6.1645_28.peg | -
L-isoleucine transport via ABC system | ATP [cytosol] + H2O [cytosol] + L-isoleucine [extracellular space] => ADP [cytosol] + H+ [cytosol] + L-isoleucine [cytosol] + phosphate [cytosol] | several | - | 406556.6.1674_22.peg or 406556.6.2092_24.peg or 406556.6.2093_25.peg or 406556.6.2094_26.peg or 406556.6.2095_23.peg | -
Transport of L-Isoleucine  via Diffusion | L-isoleucine [extracellular space] <=> L-isoleucine [cytosol] | several | - | 406556.6.54_29.peg | -
L isoleucine transport in via proton symport | H+ [extracellular space] + L-isoleucine [extracellular space] => H+ [cytosol] + L-isoleucine [cytosol] | several | - | CGSSP3BS71_RS14945 | -
Transport of L-Isoleucine  via Sodium Symport | L-isoleucine [extracellular space] + Sodium [extracellular space] => L-isoleucine [cytosol] + Sodium [cytosol] | several | - | 406556.6.488_27.peg | -
Inulin import through ABC transport system | ATP [cytosol] + H2O [cytosol] + Chicory inulin [extracellular space] => ADP [cytosol] + H+ [cytosol] + Chicory inulin [cytosol] + phosphate [cytosol] | several | - | - | -
Lactose transport via PEP:Pyr PTS | Lactose [extracellular space] + Phosphoenolpyruvate [cytosol] => Lactose 6-phosphate [cytosol] + Pyruvate [cytosol] | several | 2.8.3.1 | (CGSSP3BS71_RS14325 or CGSSP3BS71_RS14320 or CGSSP3BS71_RS22170) or CGSSP3BS71_RS22175 or (CGSSP3BS71_RS14320 or CGSSP3BS71_RS14325 or CGSSP3BS71_RS22170) | -
L-leucine transport via ABC system | ATP [cytosol] + H2O [cytosol] + L-leucine [extracellular space] => ADP [cytosol] + H+ [cytosol] + L-leucine [cytosol] + phosphate [cytosol] | several | - | 406556.6.1674_22.peg or 406556.6.2092_24.peg or 406556.6.2093_25.peg or 406556.6.2094_26.peg or 406556.6.2095_23.peg | -
L-leucine reversible transport via proton symport | H+ [extracellular space] + L-leucine [extracellular space] <=> H+ [cytosol] + L-leucine [cytosol] | several | - | CGSSP3BS71_RS14945 | -
Transport of L-Leucine via Sodium Symport | L-leucine [extracellular space] + Sodium [extracellular space] => L-leucine [cytosol] + Sodium [cytosol] | several | - | 406556.6.488_27.peg | -
L-lysine reversible transport via proton symport | H+ [extracellular space] + L-lysine [extracellular space] <=> H+ [cytosol] + L-lysine [cytosol] | several | - | 406556.6.332_23.peg or 406556.6.333_27.peg | -
L-Lactate Reversible Transport via Proton Symport | H+ [extracellular space] + L-lactate [extracellular space] <=> H+ [cytosol] + L-lactate [cytosol] | several | - | - | -
maltohexaose transport via ABC system | ATP [cytosol] + H2O [cytosol] + Maltohexaose [extracellular space] => ADP [cytosol] + H+ [cytosol] + Maltohexaose [cytosol] + phosphate [cytosol] | several | - | CGSSP3BS71_RS16690 or CGSSP3BS71_RS16695 or CGSSP3BS71_RS16685 | -
Maltotriose transport via ABC system | ATP [cytosol] + H2O [cytosol] + maltotriose [extracellular space] => ADP [cytosol] + H+ [cytosol] + maltotriose [cytosol] + phosphate [cytosol] | several | 3.6.3 | unknown gene and CGSSP3BS71_RS16690 and CGSSP3BS71_RS16685 and CGSSP3BS71_RS16695 | -
maltose transport via ABC system | ATP [cytosol] + H2O [cytosol] + Maltose [extracellular space] => ADP [cytosol] + H+ [cytosol] + Maltose [cytosol] + phosphate [cytosol] | several | 3.6.3.19 | ((CGSSP3BS71_RS16935 or CGSSP3BS71_RS16375 or CGSSP3BS71_RS15860) and (CGSSP3BS71_RS20940 or CGSSP3BS71_RS16380) and CGSSP3BS71_RS16385) or CGSSP3BS71_RS18940 or (CGSSP3BS71_RS16685 and CGSSP3BS71_RS16690 and CGSSP3BS71_RS16695) | -
maltose transport via PEP:Pyr PTS | Maltose [extracellular space] + Phosphoenolpyruvate [cytosol] => Maltose 6-phosphate [cytosol] + Pyruvate [cytosol] | several | - | CGSSP3BS71_RS22475 and CGSSP3BS71_RS22135 and unknown gene and CGSSP3BS71_RS22475 | -
mannotriose transport via ABC transporter | ATP [cytosol] + H2O [cytosol] + mannotriose (beta-1,4) [extracellular space] => ADP [cytosol] + H+ [cytosol] + mannotriose (beta-1,4) [cytosol] + phosphate [cytosol] | several | - | - | -
D-mannose transport via PEP:Pyr PTS | D-Mannose [extracellular space] + Phosphoenolpyruvate [cytosol] => D-Mannose 6-phosphate [cytosol] + Pyruvate [cytosol] | several | - | unknown gene and CGSSP3BS71_RS22135 and CGSSP3BS71_RS13580 and CGSSP3BS71_RS13575 and CGSSP3BS71_RS13580 | -
L-methionyl-L-alanine transport via ABC system | ATP [cytosol] + H2O [cytosol] + L-methionyl-L-alanine [extracellular space] => ADP [cytosol] + H+ [cytosol] + L-methionyl-L-alanine [cytosol] + phosphate [cytosol] | several | - | CGSSP3BS71_RS16335 or CGSSP3BS71_RS16345 or CGSSP3BS71_RS16340 or (CGSSP3BS71_RS16355 or CGSSP3BS71_RS17430) | -
D-methionine transport via ABC system | ATP [cytosol] + H2O [cytosol] + D-Methionine [extracellular space] => ADP [cytosol] + H+ [cytosol] + D-Methionine [cytosol] + phosphate [cytosol] | several | - | CGSSP3BS71_RS12995 and unknown gene and CGSSP3BS71_RS13010 | -
L-methionine S-oxide transport via ABC system | ATP [cytosol] + H2O [cytosol] + L-Methionine Sulfoxide [extracellular space] => ADP [cytosol] + H+ [cytosol] + L-Methionine Sulfoxide [cytosol] + phosphate [cytosol] | several | - | CGSSP3BS71_RS12995 and CGSSP3BS71_RS13010 and unknown gene | -
L-methionine R-oxide transport via ABC system | ATP [cytosol] + H2O [cytosol] + L-methionine-R-sulfoxide [extracellular space] => ADP [cytosol] + H+ [cytosol] + L-methionine-R-sulfoxide [cytosol] + phosphate [cytosol] | several | - | CGSSP3BS71_RS12995 and CGSSP3BS71_RS13010 and unknown gene | -
L-methionine transport via ABC system | ATP [cytosol] + H2O [cytosol] + L-methionine [extracellular space] => ADP [cytosol] + H+ [cytosol] + L-methionine [cytosol] + phosphate [cytosol] | several | - | 406556.6.1838_23.peg or 406556.6.1868_23.peg or 406556.6.1869_23.peg or 406556.6.347_26.peg or 406556.6.349_27.peg or 406556.6.350_28.peg or 406556.6.57_25.peg or 406556.6.59_23.peg or 406556.6.60_24.peg | -
Menaquinone secretion (menaquinone 7) | Menaquinone 7 [extracellular space] => Menaquinone 7 [cytosol] | several | - | - | -
mannitol transport via PEP:Pyr PTS | D-Mannitol [extracellular space] + Phosphoenolpyruvate [cytosol] => D-Mannitol 1-phosphate [cytosol] + Pyruvate [cytosol] | several | - | unknown genes and CGSSP3BS71_RS22135 and unknown gene | -
manganese transport via ABC system | ATP [cytosol] + H2O [cytosol] + Mn2+ [extracellular space] => ADP [cytosol] + H+ [cytosol] + Mn2+ [cytosol] + phosphate [cytosol] | several | 3.6.3.35 | CGSSP3BS71_RS15195 and unknown gene and CGSSP3BS71_RS15205 and CGSSP3BS71_RS15200 | -
Nicotinic acid transport in via ABC transporter | ATP [cytosol] + H2O [cytosol] + Nicotinate [extracellular space] => ADP [cytosol] + H+ [cytosol] + Nicotinate [cytosol] + phosphate [cytosol] | several | - | 406556.6.1500.peg | -
Sodium Proton Antiporter (H:Na Is 1:1) | H+ [extracellular space] + Sodium [cytosol] <=> H+ [cytosol] + Sodium [extracellular space] | several | - | CGSSP3BS71_RS20150 or (unknown gene and CGSSP3BS71_RS20150) | -
Nicotinamide transport by proton symport reversible | H+ [cytosol] + Nicotinamide [cytosol] <=> H+ [extracellular space] + Nicotinamide [extracellular space] | several | - | - | -
Transport of Ammonium ion | Ammonium [extracellular space] <=> Ammonium [cytosol] | several | 3.2.1.18 | - | -
NMN permease | NMN [extracellular space] => NMN [cytosol] | several | - | 406556.6.754_8.peg | -
O2 transport in via diffusion | O2 [extracellular space] => O2 [cytosol] | several | - | - | -
Lead (Pb+2) ABC transporter | ATP [cytosol] + H2O [cytosol] + Lead [cytosol] => ADP [cytosol] + H+ [cytosol] + Lead [extracellular space] + phosphate [cytosol] | several | - | CGSSP3BS71_RS16640 or CGSSP3BS71_RS20455 | -
Transport of L-Phenylalanine  via Diffusion | L-phenylalanine [extracellular space] <=> L-phenylalanine [cytosol] | several | - | - | -
phosphate transport via ABC system | ATP [cytosol] + H2O [cytosol] + phosphate [extracellular space] => ADP [cytosol] + H+ [cytosol] + 2 phosphate [cytosol] | several | 3.6.3.27 | (CGSSP3BS71_RS21680 or CGSSP3BS71_RS16560) and (CGSSP3BS71_RS16570 or CGSSP3BS71_RS21690) and (CGSSP3BS71_RS16565 or CGSSP3BS71_RS21685) and (CGSSP3BS71_RS16575 or CGSSP3BS71_RS21695 or CGSSP3BS71_RS21700) | -
PIt7ir | 3 Sodium [extracellular space] + phosphate [extracellular space] => 3 Sodium [cytosol] + phosphate [cytosol] | several | - | CGSSP3BS71_RS14400 | -
Pantothenate transport via ECF transporter | ATP [cytosol] + H2O [cytosol] + (R)-Pantothenate [extracellular space] => ADP [cytosol] + H+ [cytosol] + phosphate [cytosol] + (R)-Pantothenate [cytosol] | several | - | 406556.6.1499.peg | -
L-proline transport via ABC system | ATP [cytosol] + H2O [cytosol] + L-proline [extracellular space] => ADP [cytosol] + H+ [cytosol] + phosphate [cytosol] + L-proline [cytosol] | several | - | CGSSP3BS71_RS16200 or CGSSP3BS71_RS16195 | -
Putrescine-ABC transport | ATP [cytosol] + H2O [cytosol] + Putrescine [extracellular space] => ADP [cytosol] + H+ [cytosol] + phosphate [cytosol] + Putrescine [cytosol] | several | 3.6.3.31 | unknown gene and CGSSP3BS71_RS21745 and unknown gene and CGSSP3BS71_RS21735 and CGSSP3BS71_RS21740 and unknown gene and CGSSP3BS71_RS21750 | -
Pyridoxine transport via ECF transporter | ATP [cytosol] + H2O [cytosol] + Pyridoxine [extracellular space] => ADP [cytosol] + H+ [cytosol] + phosphate [cytosol] + Pyridoxine [cytosol] | several | - | - | -
Ubiquinone-8 uptake via ABC transporter | ATP [cytosol] + H2O [cytosol] + Ubiquinone-8 [extracellular space] => ADP [cytosol] + H+ [cytosol] + phosphate [cytosol] + Ubiquinone-8 [cytosol] | several | - | - | -
raffinose transport via ABC system (import) | ATP [cytosol] + H2O [cytosol] + Raffinose [extracellular space] => ADP [cytosol] + H+ [cytosol] + phosphate [cytosol] + Raffinose [cytosol] | several | - | - | -
riboflavin transport in via proton symport reversible | H+ [extracellular space] + Riboflavin [extracellular space] <=> H+ [cytosol] + Riboflavin [cytosol] | several | - | CGSSP3BS71_RS14370 | -
Riboflavin Transport (ATP Dependent) | ATP [cytosol] + H2O [cytosol] + Riboflavin [extracellular space] => ADP [cytosol] + H+ [cytosol] + phosphate [cytosol] + Riboflavin [cytosol] | several | - | 406556.6.352.peg | -
salicin transport via PEP:Pyr PTS | Phosphoenolpyruvate [cytosol] + Salicin [extracellular space] => Pyruvate [cytosol] + Salicin 6-phosphate [cytosol] | several | - | CGSSP3BS71_RS14735 and CGSSP3BS71_RS22135 and unknown gene and CGSSP3BS71_RS14735 and CGSSP3BS71_RS14735 | -
D sorbitol transport via PEPPyr PTS | Phosphoenolpyruvate [cytosol] + D-glucitol [extracellular space] => Pyruvate [cytosol] + D-Sorbitol 6-phosphate [cytosol] | several | - | CGSSP3BS71_RS22135 and unknown genes | -
Siroheme transport via ABC system | ATP [cytosol] + H2O [cytosol] + Siroheme [extracellular space] => ADP [cytosol] + H+ [cytosol] + phosphate [cytosol] + Siroheme [cytosol] | several | - | - | -
sulfate transport in via proton symport | H+ [extracellular space] + sulfate [extracellular space] <=> H+ [cytosol] + sulfate [cytosol] | several | - | - | -
spermidine transport via ABC system | ATP [cytosol] + H2O [cytosol] + Spermidine [extracellular space] => ADP [cytosol] + H+ [cytosol] + phosphate [cytosol] + Spermidine [cytosol] | several | 3.6.3.31 | unknown gene and CGSSP3BS71_RS21750 and CGSSP3BS71_RS21740 and CGSSP3BS71_RS21735 and unknown genes and CGSSP3BS71_RS21745 | -
Succinate transport via diffusion | Succinate [cytosol] <=> Succinate [extracellular space] | several | - | - | -
sucrose transport via PEP:Pyr PTS | Phosphoenolpyruvate [cytosol] + Sucrose [extracellular space] => Pyruvate [cytosol] + Sucrose 6-phosphate [cytosol] | several | 2.7.1.69 | CGSSP3BS71_RS15555 and CGSSP3BS71_RS15555 and CGSSP3BS71_RS22135 and unknown gene | -
thiamine transport via ABC system | ATP [cytosol] + H2O [cytosol] + Thiamin [extracellular space] => ADP [cytosol] + H+ [cytosol] + phosphate [cytosol] + Thiamin [cytosol] | several | - | 406556.6.939_42.peg or 406556.6.940_43.peg or 406556.6.941_44.peg | -
L-threonine reversible transport via proton symport | H+ [extracellular space] + L-threonine [extracellular space] <=> H+ [cytosol] + L-threonine [cytosol] | several | - | - | -
Trimethylamine N-oxide transport via proton symport, reversible | H+ [extracellular space] + Trimethylamine N-oxide [extracellular space] <=> H+ [cytosol] + Trimethylamine N-oxide [cytosol] | several | - | - | -
Trimethylamine transport via proton symport, reversible | H+ [extracellular space] + trimethylamine [extracellular space] <=> H+ [cytosol] + trimethylamine [cytosol] | several | - | - | -
trehalose transport via PEP:Pyr PTS | Phosphoenolpyruvate [cytosol] + Trehalose [extracellular space] => Pyruvate [cytosol] + alpha,alpha-Trehalose 6-phosphate [cytosol] | several | 2.7.1.69 | CGSSP3BS71_RS16310 and CGSSP3BS71_RS22135 and unknown gene and CGSSP3BS71_RS16310 | -
L-Tryptophan Transport | L-tryptophan [extracellular space] <=> L-tryptophan [cytosol] | several | - | - | -
L-Tyrosine Transport | L-tyrosine [extracellular space] <=> L-tyrosine [cytosol] | several | - | - | -
uracil transport in via proton symport | H+ [extracellular space] + uracil [extracellular space] => H+ [cytosol] + uracil [cytosol] | several | - | CGSSP3BS71_RS20000 | -
L-valine transport via ABC system | ATP [cytosol] + H2O [cytosol] + L-valine [extracellular space] => ADP [cytosol] + H+ [cytosol] + phosphate [cytosol] + L-valine [cytosol] | several | - | 406556.6.1674_22.peg or 406556.6.2092_24.peg or 406556.6.2093_25.peg or 406556.6.2094_26.peg or 406556.6.2095_23.peg | -
L-Valine Transport via Diffusion (Extracellular to Cytosol) | L-valine [extracellular space] <=> L-valine [cytosol] | several | - | 406556.6.54_29.peg | -
L valine transport in via proton symport | H+ [extracellular space] + L-valine [extracellular space] => H+ [cytosol] + L-valine [cytosol] | several | - | CGSSP3BS71_RS14945 | -
L-Valine Transport in via Sodium Symport | Sodium [extracellular space] + L-valine [extracellular space] => Sodium [cytosol] + L-valine [cytosol] | several | - | 406556.6.488_27.peg | -
xanthine transport in via proton symport | H+ [extracellular space] + Xanthine [extracellular space] => H+ [cytosol] + Xanthine [cytosol] | several | - | 406556.6.742.peg | -
D-xylose transport via ABC system | ATP [cytosol] + H2O [cytosol] + aldehydo-D-xylose [extracellular space] => ADP [cytosol] + H+ [cytosol] + phosphate [cytosol] + aldehydo-D-xylose [cytosol] | several | - | - | -
Free Diffusion | formaldehyde [extracellular space] <=> formaldehyde [cytosol] | several | - | - | -
Major Facilitator(MFS) TCDB:2.A.1.14.6 | Chloride [extracellular space] <=> Chloride [cytosol] | several | - | - | -
7-Aminoclonazepam transport, reversible, hypothetical reaction | 7-Aminoclonazepam [extracellular space] <=> 7-Aminoclonazepam [cytosol] | several | - | - | -
7-Amino Nitrozepam transport, reversible, hypothetical reaction | 7-Amino Nitrozepam [extracellular space] <=> 7-Amino Nitrozepam [cytosol] | several | - | - | -
Chloramphenicol transport, reversible, hypothetical reaction | Chloramphenicol [extracellular space] <=> Chloramphenicol [cytosol] | several | - | - | -
Clonazepam transport, reversible, hypothetical reaction | Clonazepam [extracellular space] <=> Clonazepam [cytosol] | several | - | - | -
Nitrosochloramphenicol transport, reversible, hypothetical reaction | Nitrosochloramphenicol [extracellular space] <=> Nitrosochloramphenicol [cytosol] | several | - | - | -
Nitrazepam transport, reversible, hypothetical reaction | Nitrazepam, Benzalin, Neozepam [extracellular space] <=> Nitrazepam, Benzalin, Neozepam [cytosol] | several | - | - | -
Copper transport via ABC system | ATP [cytosol] + Cu2+ [extracellular space] + H2O [cytosol] => ADP [cytosol] + Cu2+ [cytosol] + H+ [cytosol] + phosphate [cytosol] | several | 3.6.3.4 | CGSSP3BS71_RS16640 or CGSSP3BS71_RS20455 | -
Copper export via ATPase | ATP [cytosol] + Cu2+ [cytosol] + H2O [cytosol] => ADP [cytosol] + Cu2+ [extracellular space] + H+ [cytosol] + phosphate [cytosol] | several | 3.6.3, 3.6.3.4 | CGSSP3BS71_RS16640 or CGSSP3BS71_RS20455 | -
magnesium transport via ABC system | ATP [cytosol] + H2O [cytosol] + magnesium [extracellular space] => ADP [cytosol] + H+ [cytosol] + magnesium [cytosol] + phosphate [cytosol] | several | 3.6.3.2 | - | -
magnesium transport in/out via permease (no H+) | magnesium [cytosol] <=> magnesium [extracellular space] | several | - | CGSSP3BS71_RS13110 or CGSSP3BS71_RS15690 | -

Genes: CGSSP3BS71_RS22135, CGSSP3BS71_RS15375, CGSSP3BS71_RS16335, CGSSP3BS71_RS16345, CGSSP3BS71_RS16340, CGSSP3BS71_RS17430, CGSSP3BS71_RS16355, CGSSP3BS71_RS14735, CGSSP3BS71_RS20940, CGSSP3BS71_RS16380, CGSSP3BS71_RS16375, CGSSP3BS71_RS16935, CGSSP3BS71_RS15860, CGSSP3BS71_RS16385, CGSSP3BS71_RS18940, 406556.6.2170_30.peg, 406556.6.2063_16.peg, CGSSP3BS71_RS16640, CGSSP3BS71_RS20455, CGSSP3BS71_RS16180, CGSSP3BS71_RS22595, CGSSP3BS71_RS15930, CGSSP3BS71_RS13415, CGSSP3BS71_RS15950, CGSSP3BS71_RS13675, CGSSP3BS71_RS22605, CGSSP3BS71_RS13405, CGSSP3BS71_RS13665, CGSSP3BS71_RS13655, CGSSP3BS71_RS13410, CGSSP3BS71_RS22600, CGSSP3BS71_RS15940, CGSSP3BS71_RS15690, CGSSP3BS71_RS13110, 406556.6.1196_20.peg, 406556.6.481_19.peg, 406556.6.56_19.peg, 406556.6.2194_22.peg, 406556.6.2195_23.peg, 406556.6.2196_24.peg, 406556.6.963_27.peg, CGSSP3BS71_RS17550, CGSSP3BS71_RS15055, CGSSP3BS71_RS22475, CGSSP3BS71_RS16200, CGSSP3BS71_RS16195, CGSSP3BS71_RS17025, 406556.6.1643_26.peg, 406556.6.1644_29.peg, 406556.6.1645_28.peg, 406556.6.1674_22.peg, 406556.6.2092_24.peg, 406556.6.2093_25.peg, 406556.6.2094_26.peg, 406556.6.2095_23.peg, CGSSP3BS71_RS14945, 406556.6.488_27.peg, 406556.6.54_29.peg, CGSSP3BS71_RS14330, CGSSP3BS71_RS14335, CGSSP3BS71_RS20885, CGSSP3BS71_RS14325, CGSSP3BS71_RS14320, CGSSP3BS71_RS22170, CGSSP3BS71_RS22175, 406556.6.332_23.peg, 406556.6.333_27.peg, CGSSP3BS71_RS16690, CGSSP3BS71_RS16695, CGSSP3BS71_RS16685, CGSSP3BS71_RS13580, CGSSP3BS71_RS13575, CGSSP3BS71_RS12995, CGSSP3BS71_RS13010, 406556.6.1838_23.peg, 406556.6.1868_23.peg, 406556.6.1869_23.peg, 406556.6.347_26.peg, 406556.6.349_27.peg, 406556.6.350_28.peg, 406556.6.57_25.peg, 406556.6.59_23.peg, 406556.6.60_24.peg, CGSSP3BS71_RS15195, CGSSP3BS71_RS15205, CGSSP3BS71_RS15200, 406556.6.1500.peg, CGSSP3BS71_RS20150, 406556.6.754_8.peg, CGSSP3BS71_RS21680, CGSSP3BS71_RS16560, CGSSP3BS71_RS16570, CGSSP3BS71_RS21690, CGSSP3BS71_RS16565, CGSSP3BS71_RS21685, CGSSP3BS71_RS16575, CGSSP3BS71_RS21695, CGSSP3BS71_RS21700, CGSSP3BS71_RS14400, 406556.6.1499.peg, CGSSP3BS71_RS21745, CGSSP3BS71_RS21735, CGSSP3BS71_RS21740, CGSSP3BS71_RS21750, CGSSP3BS71_RS14370, 406556.6.352.peg, CGSSP3BS71_RS15555, 406556.6.939_42.peg, 406556.6.940_43.peg, 406556.6.941_44.peg, CGSSP3BS71_RS16310, CGSSP3BS71_RS20000, 406556.6.742.peg, CGSSP3BS71_RS16970, CGSSP3BS71_RS16965, 406556.6.886.peg